Cecum.out.p_ctg.gfa.seq.fa.len.linear.fa.bin.852 (ParkinsonLab/ChickenGIT_modeling): thymine degradation
Organism: an organism or community that the file does not name
8 reactions and 2 genes.

reaction | equation | compartment | EC | gene rule | PMID
rxn00654_c0: N-Carbamoyl-beta-alanine amidohydrolase | H2O + 2 H+ + 3-Ureidopropanoate -> CO2 + NH3 + beta-Alanine | cytosol | 3.5.1.6 | sequence_5_114017_114910 | -
rxn00720_c0: 5,6-Dihydrouracil:NADP+ oxidoreductase | NADP + Hydrouracil <-> H+ + NADPH + Uracil | cytosol | 1.3.1.2 | sequence_2_342241_340907 | -
rxn01028_c0: 5,6-Dihydrothymine:NADP+ oxidoreductase | NADP + Dihydrothymine <-> H+ + NADPH + Thymine | cytosol | 1.3.1.2 | sequence_2_342241_340907 | -
rxn03188_c0: 3-Ureidoisobutyrate amidohydrolase | H2O + 2 H+ + 3-Ureidoisobutyrate -> CO2 + NH3 + 3-Aminoisobutanoate | cytosol | 3.5.1.6 | sequence_5_114017_114910 | -
rxn11754_c0: 5,6-dihydro-5-fluorouracil:NADP+ 5-oxidoreductase | H+ + NADPH + 5-FU <-> NADP + 5-Fluorodihydrouracil | cytosol | 1.3.1.2 | sequence_2_342241_340907 | -
rxn11756_c0: alpha-fluoro-beta-ureidopropionic acid amidohydrolase | H2O + 2 H+ + 2-Fluoro-3-ureidopropionic acid -> CO2 + NH3 + alpha-Fluoro-beta-alanine | cytosol | 3.5.1.6 | sequence_5_114017_114910 | -
rxn15489_c0: 3-Ureidoisobutyrate amidohydrolase | H2O + 2 H+ + 3-Ureidoisobutyrate -> CO2 + NH3 + D-3-Amino-isobutanoate | cytosol | 3.5.1.6 | sequence_5_114017_114910 | -
rxn15490_c0: 3-Ureidoisobutyrate amidohydrolase | H2O + 2 H+ + 3-Ureidoisobutyrate -> CO2 + NH3 + L-3-Amino-isobutyrate | cytosol | 3.5.1.6 | sequence_5_114017_114910 | -